One subsystem of AGORA2 Escherichia coli BCE006 MS 23, a genome-scale metabolic model of Escherichia coli BCE006 MS 23, version 2.01: 1156 reactions (part 2 of 6).

181. L-alanyl-L-glutamine diffusion extracellular to periplasm
   L-alanyl-L-glutamine [extracellular space] <-> L-alanyl-L-glutamine [periplasm]

182. L-alanyl-L-glutamine transport via ABC system, periplasmatic
   L-alanyl-L-glutamine [periplasm] + ATP [cytosol] + Water [cytosol] -> ADP [cytosol] + L-alanyl-L-glutamine [cytosol] + proton [cytosol] + hydrogenphosphate [cytosol]

183. L-alanyl-L-glutamate diffusion extracellular to periplasm
   L-alanyl-L-glutamate [extracellular space] <-> L-alanyl-L-glutamate [periplasm]

184. L-alanyl-L-glutamate transport via ABC system, periplasmatic
   L-alanyl-L-glutamate [periplasm] + ATP [cytosol] + Water [cytosol] -> ADP [cytosol] + L-alanyl-L-glutamate [cytosol] + proton [cytosol] + hydrogenphosphate [cytosol]

185. L-alanylglycine diffusion extracellular to periplasm
   L-alanylglycine [extracellular space] <-> L-alanylglycine [periplasm]

186. L-alanylglycine transport via ABC system, periplasmatic
   L-alanylglycine [periplasm] + ATP [cytosol] + Water [cytosol] -> ADP [cytosol] + L-alanylglycine [cytosol] + proton [cytosol] + hydrogenphosphate [cytosol]

187. L-alanyl-L-histidine diffusion extracellular to periplasm
   L-alanyl-L-histidine [extracellular space] <-> L-alanyl-L-histidine [periplasm]

188. L-alanyl-L-histidine transport via ABC system, periplasmatic
   L-alanyl-L-histidine [periplasm] + ATP [cytosol] + Water [cytosol] -> ADP [cytosol] + L-alanyl-L-histidine [cytosol] + proton [cytosol] + hydrogenphosphate [cytosol]

189. L-alanyl-L-leucine diffusion extracellular to periplasm
   L-alanyl-L-leucine [extracellular space] <-> L-alanyl-L-leucine [periplasm]

190. L-alanyl-L-leucine transport via ABC system, periplasmatic
   L-alanyl-L-leucine [periplasm] + ATP [cytosol] + Water [cytosol] -> ADP [cytosol] + L-alanyl-L-leucine [cytosol] + proton [cytosol] + hydrogenphosphate [cytosol]

191. L-alanyl-L-threonine diffusion extracellular to periplasm
   L-alanyl-L-threonine [extracellular space] <-> L-alanyl-L-threonine [periplasm]

192. L-alanyl-L-threonine transport via ABC system, periplasmatic
   L-alanyl-L-threonine [periplasm] + ATP [cytosol] + Water [cytosol] -> ADP [cytosol] + L-alanyl-L-threonine [cytosol] + proton [cytosol] + hydrogenphosphate [cytosol]

193. D-alanine diffusion extracellular to periplasm
   D-alanine [extracellular space] <-> D-alanine [periplasm]

194. D-Alanine Transport via Proton Symport, periplasmatic
   D-alanine [periplasm] + proton [periplasm] <-> D-alanine [cytosol] + proton [cytosol]

195. L-alanine diffusion extracellular to periplasm
   L-alanine [extracellular space] <-> L-alanine [periplasm]

196. Transport of Alanine via Pat4, periplasmatic
   L-alanine [periplasm] <-> L-alanine [cytosol]

197. L-alanine transport in via proton symport, periplasmatic
   L-alanine [periplasm] + proton [periplasm] -> L-alanine [cytosol] + proton [cytosol]

198. Allantoin diffusion extracellular to periplasm
   Allantoin [extracellular space] <-> Allantoin [periplasm]

199. Allatoin transport in via proton symport, periplasmatic
   Allantoin [periplasm] + proton [periplasm] <-> Allantoin [cytosol] + proton [cytosol]

200. 4-Hydroxyalprazolam Glucuronide diffusion extracellular to periplasm
   4-Hydroxyalprazolam Glucuronide [extracellular space] <-> 4-Hydroxyalprazolam Glucuronide [periplasm]

201. Glucuronate transport in via proton symport 4-Hydroxyalprazolam Glucuronide, periplasmatic
   4-Hydroxyalprazolam Glucuronide [periplasm] + proton [periplasm] -> 4-Hydroxyalprazolam Glucuronide [cytosol] + proton [cytosol]

202. beta-glucuronidase reaction product export 4-Hydroxyalprazolam, periplasmatic
   4-Hydroxyalprazolam [cytosol] -> 4-Hydroxyalprazolam [periplasm]

203. 4-Hydroxyalprazolam diffusion extracellular to periplasm
   4-Hydroxyalprazolam [extracellular space] <-> 4-Hydroxyalprazolam [periplasm]

204. Alpha-Hydroxyalprazolam Glucuronide diffusion extracellular to periplasm
   Alpha-Hydroxyalprazolam Glucuronide [extracellular space] <-> Alpha-Hydroxyalprazolam Glucuronide [periplasm]

205. Glucuronate transport in via proton symport Alpha-Hydroxyalprazolam Glucuronide, periplasmatic
   Alpha-Hydroxyalprazolam Glucuronide [periplasm] + proton [periplasm] -> Alpha-Hydroxyalprazolam Glucuronide [cytosol] + proton [cytosol]

206. beta-glucuronidase reaction product export Alpha-Hydroxyalprazolam, periplasmatic
   Alpha-Hydroxyalprazolam [cytosol] -> Alpha-Hydroxyalprazolam [periplasm]

207. Alpha-Hydroxyalprazolam diffusion extracellular to periplasm
   Alpha-Hydroxyalprazolam [extracellular space] <-> Alpha-Hydroxyalprazolam [periplasm]

208. Desmethylalfentanil Glucuronide (AM14 Glucuronide) diffusion extracellular to periplasm
   Desmethylalfentanil Glucuronide (AM14 Glucuronide) [extracellular space] <-> Desmethylalfentanil Glucuronide (AM14 Glucuronide) [periplasm]

209. Glucuronate transport in via proton symport Desmethylalfentanil Glucuronide (AM14 Glucuronide), periplasmatic
   Desmethylalfentanil Glucuronide (AM14 Glucuronide) [periplasm] + proton [periplasm] -> Desmethylalfentanil Glucuronide (AM14 Glucuronide) [cytosol] + proton [cytosol]

210. beta-glucuronidase reaction product export Desmethylalfentanil (AM14), periplasmatic
   Desmethylalfentanil (AM14) [cytosol] -> Desmethylalfentanil (AM14) [periplasm]

211. Desmethylalfentanil (AM14) diffusion extracellular to periplasm
   Desmethylalfentanil (AM14) [extracellular space] <-> Desmethylalfentanil (AM14) [periplasm]

212. beta-glucuronidase reaction product export AM1c (cyclosporine), periplasmatic
   AM1c (cyclosporine) [cytosol] -> AM1c (cyclosporine) [periplasm]

213. AM1c (cyclosporine) diffusion extracellular to periplasm
   AM1c (cyclosporine) [extracellular space] <-> AM1c (cyclosporine) [periplasm]

214. AM1c-glucuronide (cyclosporine) diffusion extracellular to periplasm
   AM1c-glucuronide (cyclosporine) [extracellular space] <-> AM1c-glucuronide (cyclosporine) [periplasm]

215. Glucuronate transport in via proton symport AM1c-glucuronide (cyclosporine), periplasmatic
   AM1c-glucuronide (cyclosporine) [periplasm] + proton [periplasm] -> AM1c-glucuronide (cyclosporine) [cytosol] + proton [cytosol]

216. N-(4-Hydroxyphenyl)Propanamide Glucuronide (AM5 Glucuronide) diffusion extracellular to periplasm
   N-(4-Hydroxyphenyl)Propanamide Glucuronide (AM5 Glucuronide) [extracellular space] <-> N-(4-Hydroxyphenyl)Propanamide Glucuronide (AM5 Glucuronide) [periplasm]

217. Glucuronate transport in via proton symport N-(4-Hydroxyphenyl)Propanamide Glucuronide (AM5 Glucuronide), periplasmatic
   N-(4-Hydroxyphenyl)Propanamide Glucuronide (AM5 Glucuronide) [periplasm] + proton [periplasm] -> N-(4-Hydroxyphenyl)Propanamide Glucuronide (AM5 Glucuronide) [cytosol] + proton [cytosol]

218. beta-glucuronidase reaction product export N-(4-Hydroxyphenyl)Propanamide (AM5), periplasmatic
   N-(4-Hydroxyphenyl)Propanamide (AM5) [cytosol] -> N-(4-Hydroxyphenyl)Propanamide (AM5) [periplasm]

219. N-(4-Hydroxyphenyl)Propanamide (AM5) diffusion extracellular to periplasm
   N-(4-Hydroxyphenyl)Propanamide (AM5) [extracellular space] <-> N-(4-Hydroxyphenyl)Propanamide (AM5) [periplasm]

220. Desmethylnoralfentanil Glucuronide (AM6 Glucuronide) diffusion extracellular to periplasm
   Desmethylnoralfentanil Glucuronide (AM6 Glucuronide) [extracellular space] <-> Desmethylnoralfentanil Glucuronide (AM6 Glucuronide) [periplasm]

221. Glucuronate transport in via proton symport Desmethylnoralfentanil Glucuronide (AM6 Glucuronide), periplasmatic
   Desmethylnoralfentanil Glucuronide (AM6 Glucuronide) [periplasm] + proton [periplasm] -> Desmethylnoralfentanil Glucuronide (AM6 Glucuronide) [cytosol] + proton [cytosol]

222. beta-glucuronidase reaction product export Desmethylnoralfentanil (AM6), periplasmatic
   Desmethylnoralfentanil (AM6) [cytosol] -> Desmethylnoralfentanil (AM6) [periplasm]

223. Desmethylnoralfentanil (AM6) diffusion extracellular to periplasm
   Desmethylnoralfentanil (AM6) [extracellular space] <-> Desmethylnoralfentanil (AM6) [periplasm]

224. Carboxylamiodarone Glucuronide (M19) diffusion extracellular to periplasm
   Carboxylamiodarone Glucuronide (M19) [extracellular space] <-> Carboxylamiodarone Glucuronide (M19) [periplasm]

225. Glucuronate transport in via proton symport Carboxylamiodarone Glucuronide (M19), periplasmatic
   Carboxylamiodarone Glucuronide (M19) [periplasm] + proton [periplasm] -> Carboxylamiodarone Glucuronide (M19) [cytosol] + proton [cytosol]

226. beta-glucuronidase reaction product export Carboxylamiodarone (M12), periplasmatic
   Carboxylamiodarone (M12) [cytosol] -> Carboxylamiodarone (M12) [periplasm]

227. Carboxylamiodarone (M12) diffusion extracellular to periplasm
   Carboxylamiodarone (M12) [extracellular space] <-> Carboxylamiodarone (M12) [periplasm]

228. Amiodarone Glucuronide (M16) diffusion extracellular to periplasm
   Amiodarone Glucuronide (M16) [extracellular space] <-> Amiodarone Glucuronide (M16) [periplasm]

229. Glucuronate transport in via proton symport Amiodarone Glucuronide (M16), periplasmatic
   Amiodarone Glucuronide (M16) [periplasm] + proton [periplasm] -> Amiodarone Glucuronide (M16) [cytosol] + proton [cytosol]

230. beta-glucuronidase reaction product export Amiodarone, periplasmatic
   Amiodarone [cytosol] -> Amiodarone [periplasm]

231. Amiodarone diffusion extracellular to periplasm
   Amiodarone [extracellular space] <-> Amiodarone [periplasm]

232. Amantadine M6 Glucuronide diffusion extracellular to periplasm
   Amantadine M6 Glucuronide [extracellular space] <-> Amantadine M6 Glucuronide [periplasm]

233. Glucuronate transport in via proton symport Amantadine M6 Glucuronide, periplasmatic
   Amantadine M6 Glucuronide [periplasm] + proton [periplasm] -> Amantadine M6 Glucuronide [cytosol] + proton [cytosol]

234. beta-glucuronidase reaction product export Oxidation Product Of M3 M6, periplasmatic
   Oxidation Product Of M3 M6 [cytosol] -> Oxidation Product Of M3 M6 [periplasm]

235. Oxidation Product Of M3 M6 diffusion extracellular to periplasm
   Oxidation Product Of M3 M6 [extracellular space] <-> Oxidation Product Of M3 M6 [periplasm]

236. 4-Aminobenzoylglycine Glucuronide diffusion extracellular to periplasm
   4-Aminobenzoylglycine Glucuronide [extracellular space] <-> 4-Aminobenzoylglycine Glucuronide [periplasm]

237. Glucuronate transport in via proton symport 4-Aminobenzoylglycine Glucuronide, periplasmatic
   4-Aminobenzoylglycine Glucuronide [periplasm] + proton [periplasm] -> 4-Aminobenzoylglycine Glucuronide [cytosol] + proton [cytosol]

238. beta-glucuronidase reaction product export 4-Aminobenzoylglycine, periplasmatic
   4-Aminobenzoylglycine [cytosol] -> 4-Aminobenzoylglycine [periplasm]

239. 4-Aminobenzoylglycine diffusion extracellular to periplasm
   4-Aminobenzoylglycine [extracellular space] <-> 4-Aminobenzoylglycine [periplasm]

240. 7-Amino Nitrozepam diffusion extracellular to periplasm
   7-Amino Nitrozepam [extracellular space] <-> 7-Amino Nitrozepam [periplasm]

241. L-arabinose diffusion extracellular to periplasm
   L-arabinose [extracellular space] <-> L-arabinose [periplasm]

242. L-arabinose transport via ABC system, periplasmatic, EC 3.6.3.17
   L-arabinose [periplasm] + ATP [cytosol] + Water [cytosol] -> ADP [cytosol] + L-arabinose [cytosol] + proton [cytosol] + hydrogenphosphate [cytosol]

243. L-arabinose transport via proton symport, periplasmatic
   L-arabinose [periplasm] + proton [periplasm] <-> L-arabinose [cytosol] + proton [cytosol]

244. Arbutin diffusion extracellular to periplasm
   Arbutin [extracellular space] <-> Arbutin [periplasm]

245. arbutin transport via PEP:Pyr PTS, periplasmatic
   Arbutin [periplasm] + Phosphoenolpyruvate [cytosol] -> Arbutin 6-phosphate [cytosol] + Pyruvate [cytosol]

246. L-arginine diffusion extracellular to periplasm
   L-arginine [extracellular space] <-> L-arginine [periplasm]

247. Y+Lat2 Utilized Transport, periplasmatic
   L-arginine [periplasm] + Ornithine [cytosol] <-> L-arginine [cytosol] + Ornithine [periplasm]

248. ornithine transport via ABC system, periplasmatic, EC 3.6.3.21
   ATP [cytosol] + Water [cytosol] + Ornithine [periplasm] -> ADP [cytosol] + proton [cytosol] + Ornithine [cytosol] + hydrogenphosphate [cytosol]

249. putrescine/ornithine antiporter, periplasmatic
   Ornithine [cytosol] + Putrescine [periplasm] <-> Ornithine [periplasm] + Putrescine [cytosol]

250. Ornithine diffusion extracellular to periplasm
   Ornithine [extracellular space] <-> Ornithine [periplasm]

251. putrescine excretion (cytosol to extracellular), periplasmatic
   Putrescine [cytosol] -> Putrescine [periplasm]

252. Putrescine-ABC transport, periplasmatic, EC 3.6.3.31
   ATP [cytosol] + Water [cytosol] + Putrescine [periplasm] -> ADP [cytosol] + proton [cytosol] + hydrogenphosphate [cytosol] + Putrescine [cytosol]

253. putrescine transport in via proton symport, periplasmatic
   proton [periplasm] + Putrescine [periplasm] -> proton [cytosol] + Putrescine [cytosol]

254. Putrescine diffusion extracellular to periplasm
   Putrescine [extracellular space] <-> Putrescine [periplasm]

255. L-asparagine diffusion extracellular to periplasm
   L-asparagine [extracellular space] <-> L-asparagine [periplasm]

256. L-asparagine reversible transport via proton symport, periplasmatic
   L-asparagine [periplasm] + proton [periplasm] <-> L-asparagine [cytosol] + proton [cytosol]

257. arsenite diffusion extracellular to periplasm
   arsenite [extracellular space] <-> arsenite [periplasm]

258. arsenite transport via diffusion, periplasmatic
   arsenite [periplasm] <-> arsenite [cytosol]

259. arsenate diffusion extracellular to periplasm
   arsenate [extracellular space] <-> arsenate [periplasm]

260. Arsenate transport via permease, periplasmatic
   arsenate [periplasm] <-> arsenate [cytosol]

261. L-aspartate diffusion extracellular to periplasm
   L-aspartate [extracellular space] <-> L-aspartate [periplasm]

262. L-aspartate transport via ABC system, periplasmatic, EC 3.6.3.21
   L-aspartate [periplasm] + ATP [cytosol] + Water [cytosol] -> ADP [cytosol] + L-aspartate [cytosol] + proton [cytosol] + hydrogenphosphate [cytosol]

263. Aspartate transport via proton symport (2 H) irreversible, periplasmatic
   L-aspartate [periplasm] + 2 proton [periplasm] -> L-aspartate [cytosol] + 2 proton [cytosol]

264. L-asparate transport via proton symport (3 H), periplasmatic
   L-aspartate [periplasm] + 3 proton [periplasm] -> L-aspartate [cytosol] + 3 proton [cytosol]

265. beta-glucuronidase reaction product export atorvastatin-acid, periplasmatic
   atorvastatin-acid [cytosol] -> atorvastatin-acid [periplasm]

266. atorvastatin-acid diffusion extracellular to periplasm
   atorvastatin-acid [extracellular space] <-> atorvastatin-acid [periplasm]

267. atorvastatin-acyl-glucuronide / G2 diffusion extracellular to periplasm
   atorvastatin-acyl-glucuronide / G2 [extracellular space] <-> atorvastatin-acyl-glucuronide / G2 [periplasm]

268. Glucuronate transport in via proton symport atorvastatin-acyl-glucuronide / G2, periplasmatic
   atorvastatin-acyl-glucuronide / G2 [periplasm] + proton [periplasm] -> atorvastatin-acyl-glucuronide / G2 [cytosol] + proton [cytosol]

269. atorvastatin-ether-glucuronide -G1 diffusion extracellular to periplasm
   atorvastatin-ether-glucuronide -G1 [extracellular space] <-> atorvastatin-ether-glucuronide -G1 [periplasm]

270. Glucuronate transport in via proton symport atorvastatin-ether-glucuronide -G1, periplasmatic
   atorvastatin-ether-glucuronide -G1 [periplasm] + proton [periplasm] -> atorvastatin-ether-glucuronide -G1 [cytosol] + proton [cytosol]

271. atorvastatin-lactone-ether-glucuronide / G3 diffusion extracellular to periplasm
   atorvastatin-lactone-ether-glucuronide / G3 [extracellular space] <-> atorvastatin-lactone-ether-glucuronide / G3 [periplasm]

272. Glucuronate transport in via proton symport atorvastatin-lactone-ether-glucuronide / G3, periplasmatic
   atorvastatin-lactone-ether-glucuronide / G3 [periplasm] + proton [periplasm] -> atorvastatin-lactone-ether-glucuronide / G3 [cytosol] + proton [cytosol]

273. beta-glucuronidase reaction product export atorvastatin-lactone, periplasmatic
   atorvastatin-lactone [cytosol] -> atorvastatin-lactone [periplasm]

274. atorvastatin-lactone diffusion extracellular to periplasm
   atorvastatin-lactone [extracellular space] <-> atorvastatin-lactone [periplasm]

275. Bis-(P-Hydroxy-Phenyl)-Pyridyl-2-Methane Glucuronide diffusion extracellular to periplasm
   Bis-(P-Hydroxy-Phenyl)-Pyridyl-2-Methane Glucuronide [extracellular space] <-> Bis-(P-Hydroxy-Phenyl)-Pyridyl-2-Methane Glucuronide [periplasm]

276. Glucuronate transport in via proton symport Bis-(P-Hydroxy-Phenyl)-Pyridyl-2-Methane Glucuronide, periplasmatic
   Bis-(P-Hydroxy-Phenyl)-Pyridyl-2-Methane Glucuronide [periplasm] + proton [periplasm] -> Bis-(P-Hydroxy-Phenyl)-Pyridyl-2-Methane Glucuronide [cytosol] + proton [cytosol]

277. beta-glucuronidase reaction product export (Bis-(P-Hydroxyphenyl)-Pyridyl-2-Methane, periplasmatic
   (Bis-(P-Hydroxyphenyl)-Pyridyl-2-Methane [cytosol] -> (Bis-(P-Hydroxyphenyl)-Pyridyl-2-Methane [periplasm]

278. (Bis-(P-Hydroxyphenyl)-Pyridyl-2-Methane diffusion extracellular to periplasm
   (Bis-(P-Hydroxyphenyl)-Pyridyl-2-Methane [extracellular space] <-> (Bis-(P-Hydroxyphenyl)-Pyridyl-2-Methane [periplasm]

279. beta-glucuronidase reaction product export BILR 355, periplasmatic
   BILR 355 [cytosol] -> BILR 355 [periplasm]

280. BILR 355 diffusion extracellular to periplasm
   BILR 355 [extracellular space] <-> BILR 355 [periplasm]

281. BILR M10 diffusion extracellular to periplasm
   BILR M10 [extracellular space] <-> BILR M10 [periplasm]

282. Glucuronate transport in via proton symport BILR M10, periplasmatic
   BILR M10 [periplasm] + proton [periplasm] -> BILR M10 [cytosol] + proton [cytosol]

283. BILR M12 diffusion extracellular to periplasm
   BILR M12 [extracellular space] <-> BILR M12 [periplasm]

284. Glucuronate transport in via proton symport BILR M12, periplasmatic
   BILR M12 [periplasm] + proton [periplasm] -> BILR M12 [cytosol] + proton [cytosol]

285. beta-glucuronidase reaction product export BILR M14, periplasmatic
   BILR M14 [cytosol] -> BILR M14 [periplasm]

286. BILR M14 diffusion extracellular to periplasm
   BILR M14 [extracellular space] <-> BILR M14 [periplasm]

287. BILR M15 diffusion extracellular to periplasm
   BILR M15 [extracellular space] <-> BILR M15 [periplasm]

288. Glucuronate transport in via proton symport BILR M15, periplasmatic
   BILR M15 [periplasm] + proton [periplasm] -> BILR M15 [cytosol] + proton [cytosol]

289. BILR M16 diffusion extracellular to periplasm
   BILR M16 [extracellular space] <-> BILR M16 [periplasm]

290. Glucuronate transport in via proton symport BILR M16, periplasmatic
   BILR M16 [periplasm] + proton [periplasm] -> BILR M16 [cytosol] + proton [cytosol]

291. beta-glucuronidase reaction product export BILR M7, periplasmatic
   BILR M7 [cytosol] -> BILR M7 [periplasm]

292. BILR M7 diffusion extracellular to periplasm
   BILR M7 [extracellular space] <-> BILR M7 [periplasm]

293. Bosentan Glucuronide diffusion extracellular to periplasm
   Bosentan Glucuronide [extracellular space] <-> Bosentan Glucuronide [periplasm]

294. Glucuronate transport in via proton symport Bosentan Glucuronide, periplasmatic
   Bosentan Glucuronide [periplasm] + proton [periplasm] -> Bosentan Glucuronide [cytosol] + proton [cytosol]

295. beta-glucuronidase reaction product export Bosentan, periplasmatic
   Bosentan [cytosol] -> Bosentan [periplasm]

296. Bosentan diffusion extracellular to periplasm
   Bosentan [extracellular space] <-> Bosentan [periplasm]

297. Biotin diffusion extracellular to periplasm
   Biotin [extracellular space] <-> Biotin [periplasm]

298. Biotin uptake via permease (reversible), periplasmatic
   Biotin [periplasm] <-> Biotin [cytosol]

299. butanesulfonate diffusion extracellular to periplasm
   butanesulfonate [extracellular space] <-> butanesulfonate [periplasm]

300. butanesulfonate transport via ABC system, periplasmatic
   ATP [cytosol] + butanesulfonate [periplasm] + Water [cytosol] -> ADP [cytosol] + butanesulfonate [cytosol] + proton [cytosol] + hydrogenphosphate [cytosol]

301. butyrate diffusion extracellular to periplasm
   Butyrate [extracellular space] <-> Butyrate [periplasm]

302. Butyrate Transport via Proton Symport, Reversible, periplasmatic
   Butyrate [periplasm] + proton [periplasm] <-> Butyrate [cytosol] + proton [cytosol]

303. Benzamide transport via proton symport, periplasm
   Benzamide [periplasm] + proton [periplasm] <-> Benzamide [cytosol] + proton [cytosol]

304. Benzoic Acid Glucuronide diffusion extracellular to periplasm
   Benzoic Acid Glucuronide [extracellular space] <-> Benzoic Acid Glucuronide [periplasm]

305. Glucuronate transport in via proton symport Benzoic Acid Glucuronide, periplasmatic
   Benzoic Acid Glucuronide [periplasm] + proton [periplasm] -> Benzoic Acid Glucuronide [cytosol] + proton [cytosol]

306. beta-glucuronidase reaction product export Benzoate, periplasmatic
   benzoate [cytosol] -> benzoate [periplasm]

307. benzoate diffusion extracellular to periplasm
   benzoate [extracellular space] <-> benzoate [periplasm]

308. chenodeoxycholate diffusion extracellular to periplasm
   chenodeoxycholate [extracellular space] <-> chenodeoxycholate [periplasm]

309. Bile acid transport, chenodeoxycholate, periplasmatic
   chenodeoxycholate [periplasm] + proton [periplasm] <-> chenodeoxycholate [cytosol] + proton [cytosol]

310. calcium(2+) diffusion extracellular to periplasm, EC 3.6.3.8
   calcium(2+) [extracellular space] <-> calcium(2+) [periplasm]

311. Calcium transport via proton antiport, irreversible, periplasmatic
   calcium(2+) [periplasm] + proton [cytosol] -> calcium(2+) [cytosol] + proton [periplasm]

312. S-carboxy ibuprofen glucuronide diffusion extracellular to periplasm
   S-carboxy ibuprofen glucuronide [extracellular space] <-> S-carboxy ibuprofen glucuronide [periplasm]

313. Glucuronate transport in via proton symport (in),S-carboxy ibuprofen glucuronide, periplasmatic
   S-carboxy ibuprofen glucuronide [periplasm] + proton [periplasm] -> S-carboxy ibuprofen glucuronide [cytosol] + proton [cytosol]

314. beta-glucuronidase reaction product export,S-carboxy ibuprofen, periplasmatic
   S-carboxy ibuprofen [cytosol] -> S-carboxy ibuprofen [periplasm]

315. S-carboxy ibuprofen diffusion extracellular to periplasm
   S-carboxy ibuprofen [extracellular space] <-> S-carboxy ibuprofen [periplasm]

316. Cob(I)alamin diffusion extracellular to periplasm
   Cob(I)alamin [extracellular space] <-> Cob(I)alamin [periplasm]

317. Cob(1)alamin transport via ABC system, periplasmatic, EC 3.6.3.33
   ATP [cytosol] + Cob(I)alamin [periplasm] + Water [cytosol] -> ADP [cytosol] + Cob(I)alamin [cytosol] + proton [cytosol] + hydrogenphosphate [cytosol]

318. Cobalamin secretion, periplasmatic
   Cob(I)alamin [cytosol] -> Cob(I)alamin [periplasm]

319. Cob(II)alamin diffusion extracellular to periplasm
   Cob(II)alamin [extracellular space] <-> Cob(II)alamin [periplasm]

320. Cob(II)alamin transport via ABC system, periplasmatic
   ATP [cytosol] + Cob(II)alamin [periplasm] + Water [cytosol] -> ADP [cytosol] + Cob(II)alamin [cytosol] + proton [cytosol] + hydrogenphosphate [cytosol]

321. Carbamazepine Glucuronide diffusion extracellular to periplasm
   Carbamazepine Glucuronide [extracellular space] <-> Carbamazepine Glucuronide [periplasm]

322. Glucuronate transport in via proton symport Carbamazepine Glucuronide, periplasmatic
   Carbamazepine Glucuronide [periplasm] + proton [periplasm] -> Carbamazepine Glucuronide [cytosol] + proton [cytosol]

323. beta-glucuronidase reaction product export Carbamazepine, periplasmatic
   Carbamazepine [cytosol] -> Carbamazepine [periplasm]

324. Carbamazepine diffusion extracellular to periplasm
   Carbamazepine [extracellular space] <-> Carbamazepine [periplasm]

325. cadmium transport out via ABC system, periplasmatic
   ATP [cytosol] + Cadmium [cytosol] + Water [cytosol] -> ADP [cytosol] + Cadmium [periplasm] + proton [cytosol] + hydrogenphosphate [cytosol]

326. Cadmium diffusion extracellular to periplasm
   Cadmium [extracellular space] <-> Cadmium [periplasm]

327. CD6168 Glucuronide diffusion extracellular to periplasm
   CD6168 Glucuronide [extracellular space] <-> CD6168 Glucuronide [periplasm]

328. Glucuronate transport in via proton symport CD6168 Glucuronide, periplasmatic
   CD6168 Glucuronide [periplasm] + proton [periplasm] -> CD6168 Glucuronide [cytosol] + proton [cytosol]

329. beta-glucuronidase reaction product export CD6168, periplasmatic
   CD6168 [cytosol] -> CD6168 [periplasm]

330. CD6168 diffusion extracellular to periplasm
   CD6168 [extracellular space] <-> CD6168 [periplasm]

331. L-cysteinylglycine diffusion extracellular to periplasm
   L-cysteinylglycine [extracellular space] <-> L-cysteinylglycine [periplasm]

332. L-cysteinylglycine transport via ABC system, periplasmatic
   ATP [cytosol] + L-cysteinylglycine [periplasm] + Water [cytosol] -> ADP [cytosol] + L-cysteinylglycine [cytosol] + proton [cytosol] + hydrogenphosphate [cytosol]

333. Chloramphenicol 3-Glucuronide diffusion extracellular to periplasm
   Chloramphenicol 3-Glucuronide [extracellular space] <-> Chloramphenicol 3-Glucuronide [periplasm]

334. Glucuronate transport in via proton symport Chloramphenicol 3-Glucuronide, periplasmatic
   Chloramphenicol 3-Glucuronide [periplasm] + proton [periplasm] -> Chloramphenicol 3-Glucuronide [cytosol] + proton [cytosol]

335. beta-glucuronidase reaction product export Chloramphenicol, periplasmatic
   Chloramphenicol [cytosol] -> Chloramphenicol [periplasm]

336. Chloramphenicol diffusion extracellular to periplasm
   Chloramphenicol [extracellular space] <-> Chloramphenicol [periplasm]

337. Cholate diffusion extracellular to periplasm
   Cholate [extracellular space] <-> Cholate [periplasm]

338. Bile acid transport, cholate, periplasmatic
   Cholate [periplasm] + proton [periplasm] <-> Cholate [cytosol] + proton [cytosol]

339. Choline diffusion extracellular to periplasm
   Choline [extracellular space] <-> Choline [periplasm]

340. choline transport via proton symport, reversible, periplasmatic
   Choline [periplasm] + proton [periplasm] <-> Choline [cytosol] + proton [cytosol]

341. Citrate diffusion extracellular to periplasm
   Citrate [extracellular space] <-> Citrate [periplasm]

342. Citrate transport via succinate antiport, periplasmatic
   Citrate [periplasm] + Succinate [cytosol] <-> Citrate [cytosol] + Succinate [periplasm]

343. succinate transport via proton symport (2 H), periplasmatic
   2 proton [periplasm] + Succinate [periplasm] -> 2 proton [cytosol] + Succinate [cytosol]

344. Succinate transport via diffusion, periplasmatic
   Succinate [cytosol] <-> Succinate [periplasm]

345. Succintate transport via proton symport (3 H), periplasmatic
   3 proton [periplasm] + Succinate [periplasm] -> 3 proton [cytosol] + Succinate [cytosol]

346. Succinate diffusion extracellular to periplasm
   Succinate [extracellular space] <-> Succinate [periplasm]

347. iron (III) dicitrate transport via ABC system, periplasmatic
   ATP [cytosol] + 2 Citrate [periplasm] + Fe3+ [periplasm] + Water [cytosol] -> ADP [cytosol] + 2 Citrate [cytosol] + Fe3+ [cytosol] + proton [cytosol] + hydrogenphosphate [cytosol]

348. Carboxycelecoxib Glucuronide diffusion extracellular to periplasm
   Carboxycelecoxib Glucuronide [extracellular space] <-> Carboxycelecoxib Glucuronide [periplasm]

349. Glucuronate transport in via proton symport Carboxycelecoxib Glucuronide, periplasmatic
   Carboxycelecoxib Glucuronide [periplasm] + proton [periplasm] -> Carboxycelecoxib Glucuronide [cytosol] + proton [cytosol]

350. beta-glucuronidase reaction product export Carboxycelecoxib, periplasmatic
   Carboxycelecoxib [cytosol] -> Carboxycelecoxib [periplasm]

351. Carboxycelecoxib diffusion extracellular to periplasm
   Carboxycelecoxib [extracellular space] <-> Carboxycelecoxib [periplasm]

352. Celecoxib Glucuronide diffusion extracellular to periplasm
   Celecoxib Glucuronide [extracellular space] <-> Celecoxib Glucuronide [periplasm]

353. Glucuronate transport in via proton symport Celecoxib Glucuronide, periplasmatic
   Celecoxib Glucuronide [periplasm] + proton [periplasm] -> Celecoxib Glucuronide [cytosol] + proton [cytosol]

354. beta-glucuronidase reaction product export Celecoxib, periplasmatic
   Celecoxib [cytosol] -> Celecoxib [periplasm]

355. Celecoxib diffusion extracellular to periplasm
   Celecoxib [extracellular space] <-> Celecoxib [periplasm]

356. beta-glucuronidase reaction product export Clopidogrel Carboxylic Acid, periplasmatic
   Clopidogrel Carboxylic Acid [cytosol] -> Clopidogrel Carboxylic Acid [periplasm]

357. Clopidogrel Carboxylic Acid diffusion extracellular to periplasm
   Clopidogrel Carboxylic Acid [extracellular space] <-> Clopidogrel Carboxylic Acid [periplasm]

358. Clopidogrel Acyl-Beta-D-Glucuronide diffusion extracellular to periplasm
   Clopidogrel Acyl-Beta-D-Glucuronide [extracellular space] <-> Clopidogrel Acyl-Beta-D-Glucuronide [periplasm]

359. Glucuronate transport in via proton symport Clopidogrel Acyl-Beta-D-Glucuronide, periplasmatic
   Clopidogrel Acyl-Beta-D-Glucuronide [periplasm] + proton [periplasm] -> Clopidogrel Acyl-Beta-D-Glucuronide [cytosol] + proton [cytosol]

360. Chloride diffusion extracellular to periplasm
   Chloride [extracellular space] <-> Chloride [periplasm]

361. Major Facilitator(MFS) TCDB:2.A.1.14.6, periplasmatic
   Chloride [periplasm] <-> Chloride [cytosol]

362. carbon dioxide diffusion extracellular to periplasm
   Carbon dioxide [extracellular space] <-> Carbon dioxide [periplasm]

363. CO2 Transporter via Diffusion, periplasmatic
   Carbon dioxide [periplasm] <-> Carbon dioxide [cytosol]

364. Co2+ diffusion extracellular to periplasm
   Co2+ [extracellular space] <-> Co2+ [periplasm]

365. cobalt transport in/out via permease (no H+), periplasmatic
   Co2+ [cytosol] <-> Co2+ [periplasm]

366. L-Carnitine diffusion extracellular to periplasm
   L-Carnitine [extracellular space] <-> L-Carnitine [periplasm]

367. Carnitine/butyrobetaine antiporter, periplasmatic
   L-Carnitine [periplasm] + gamma-butyrobetaine [cytosol] <-> L-Carnitine [cytosol] + gamma-butyrobetaine [periplasm]

368. gamma-butyrobetaine diffusion extracellular to periplasm
   gamma-butyrobetaine [extracellular space] <-> gamma-butyrobetaine [periplasm]

369. beta-glucuronidase reaction product export cerivastatin-M1, periplasmatic
   cerivastatin-M1 [cytosol] -> cerivastatin-M1 [periplasm]

370. cerivastatin-M1 diffusion extracellular to periplasm
   cerivastatin-M1 [extracellular space] <-> cerivastatin-M1 [periplasm]

371. beta-glucuronidase reaction product export cerivastatin-M23, periplasmatic
   cerivastatin-M23 [cytosol] -> cerivastatin-M23 [periplasm]

372. cerivastatin-M23 diffusion extracellular to periplasm
   cerivastatin-M23 [extracellular space] <-> cerivastatin-M23 [periplasm]

373. cytosine diffusion extracellular to periplasm
   cytosine [extracellular space] <-> cytosine [periplasm]

374. cytosine transport in via proton symport, periplasmatic
   cytosine [periplasm] + proton [periplasm] -> cytosine [cytosol] + proton [cytosol]

375. crotonobetaine diffusion extracellular to periplasm
   crotonobetaine [extracellular space] <-> crotonobetaine [periplasm]

376. Crotonobetaine transport, periplasmatic
   crotonobetaine [cytosol] -> crotonobetaine [periplasm]

377. Cu2+ diffusion extracellular to periplasm
   Cu2+ [extracellular space] <-> Cu2+ [periplasm]

378. Copper transport via ABC system, periplasmatic
   ATP [cytosol] + Cu2+ [periplasm] + Water [cytosol] -> ADP [cytosol] + Cu2+ [cytosol] + proton [cytosol] + hydrogenphosphate [cytosol]

379. Copper export via ATPase, periplasmatic
   ATP [cytosol] + Cu2+ [cytosol] + Water [cytosol] -> ADP [cytosol] + Cu2+ [periplasm] + proton [cytosol] + hydrogenphosphate [cytosol]

Subsystem: Transport, periplasmatic